# Biosynthesis of secondary metabolites - Ralstonia pseudosolanacearum FQY_4 (part 2 of 3)
KEGG pathway rse01110
Organism: Ralstonia pseudosolanacearum FQY_4 (Prokaryotes > Bacteria > Betaproteobacteria > Ralstonia)
The steps and any description are KEGG's general ones. This genome's genes are matched to them by orthology.

## Lysine biosynthesis, DAP aminotransferase pathway, aspartate => lysine (module M00527, partly present)
(1) L-Aspartate <=> 4-Phospho-L-aspartate. Reaction R00480 (F504_1198), as in step 1 of module M00018.
(2) 4-Phospho-L-aspartate <=> L-Aspartate 4-semialdehyde. Reaction R02291 (F504_1935), as in step 2 of module M00018.
(3) L-Aspartate 4-semialdehyde <=> (2S,4S)-4-Hydroxy-2,3,4,5-tetrahydrodipicolinate. L-Aspartate 4-semialdehyde + Pyruvate <=> (2S,4S)-4-Hydroxy-2,3,4,5-tetrahydrodipicolinate + H2O (R10147, EC 4.3.3.7). Catalysed by 4-hydroxy-tetrahydrodipicolinate synthase: F504_1171, F504_2064, F504_4001, F504_678.
(4) (2S,4S)-4-Hydroxy-2,3,4,5-tetrahydrodipicolinate <=> 2,3,4,5-Tetrahydrodipicolinate. 2,3,4,5-Tetrahydrodipicolinate + NAD+ + H2O <=> (2S,4S)-4-Hydroxy-2,3,4,5-tetrahydrodipicolinate + NADH + H+ (R04198, EC 1.17.1.8). Catalysed by 4-hydroxy-tetrahydrodipicolinate reductase: F504_2671. Alternatively: 2,3,4,5-Tetrahydrodipicolinate + NADP+ + H2O <=> (2S,4S)-4-Hydroxy-2,3,4,5-tetrahydrodipicolinate + NADPH + H+ (R04199, EC 1.17.1.8). Catalysed by 4-hydroxy-tetrahydrodipicolinate reductase: F504_2671.
(5) 2,3,4,5-Tetrahydrodipicolinate <=> LL-2,6-Diaminoheptanedioate. Reaction R07613. No gene is listed for this step.
(6) LL-2,6-Diaminoheptanedioate <=> meso-2,6-Diaminoheptanedioate (R02735, EC 5.1.1.7). Catalysed by diaminopimelate epimerase: F504_146.
(7) meso-2,6-Diaminoheptanedioate <=> L-Lysine. meso-2,6-Diaminoheptanedioate <=> L-Lysine + CO2 (R00451, EC 4.1.1.20). Catalysed by diaminopimelate decarboxylase: F504_2948.

## Staphyloferrin B biosynthesis, L-serine => staphyloferrin B (module M00875, partly present)
(1) L-Serine <=> O-Phospho-L-serine. Reaction R12344. No gene is listed for this step.
(2) O-Phospho-L-serine <=> N-[(2S)-2-Amino-2-carboxyethyl]-L-glutamate. O-Phospho-L-serine + L-Glutamate <=> N-[(2S)-2-Amino-2-carboxyethyl]-L-glutamate + Orthophosphate (R11705, EC 2.5.1.140). Catalysed by N-(2-amino-2-carboxyethyl)-L-glutamate synthase: F504_3907.
(3) N-[(2S)-2-Amino-2-carboxyethyl]-L-glutamate <=> L-2,3-Diaminopropanoate. N-[(2S)-2-Amino-2-carboxyethyl]-L-glutamate + NAD+ + H2O <=> 2-Oxoglutarate + L-2,3-Diaminopropanoate + NADH + H+ (R11655, EC 1.5.1.51). Catalysed by N-[(2S)-2-amino-2-carboxyethyl]-L-glutamate dehydrogenase: F504_3906.
(4) L-2,3-Diaminopropanoate + Citrate <=> 2-[(L-Alanin-3-ylcarbamoyl)methyl]-2-hydroxybutanedioate. ATP + L-2,3-Diaminopropanoate + Citrate <=> AMP + Diphosphate + 2-[(L-Alanin-3-ylcarbamoyl)methyl]-2-hydroxybutanedioate (R12308, EC 6.3.2.54). Catalysed by L-2,3-diaminopropanoate---citrate ligase: sbnE (F504_3903).
(5) 2-[(L-Alanin-3-ylcarbamoyl)methyl]-2-hydroxybutanedioate <=> 2-[(2-Aminoethylcarbamoyl)methyl]-2-hydroxybutanedioate. 2-[(L-Alanin-3-ylcarbamoyl)methyl]-2-hydroxybutanedioate <=> 2-[(2-Aminoethylcarbamoyl)methyl]-2-hydroxybutanedioate + CO2 (R12309, EC 4.1.1.117). Catalysed by 2-[(L-alanin-3-ylcarbamoyl)methyl]-2-hydroxybutanedioate decarboxylase: F504_3900.
(6) 2-[(2-Aminoethylcarbamoyl)methyl]-2-hydroxybutanedioate <=> 2-[(L-Alanin-3-ylcarbamoyl)methyl]-3-(2-aminoethylcarbamoyl)-2-hydroxypropanoate. ATP + 2-[(2-Aminoethylcarbamoyl)methyl]-2-hydroxybutanedioate + L-2,3-Diaminopropanoate <=> AMP + Diphosphate + 2-[(L-Alanin-3-ylcarbamoyl)methyl]-3-(2-aminoethylcarbamoyl)-2-hydroxypropanoate (R12311, EC 6.3.2.55). Catalysed by 2-[(L-alanin-3-ylcarbamoyl)methyl]-3-(2-aminoethylcarbamoyl)-2-hydroxypropanoate/diaminobutyryl-citryl-ethanolamine synthase: sbnF (F504_3902).
(7) 2-[(L-Alanin-3-ylcarbamoyl)methyl]-3-(2-aminoethylcarbamoyl)-2-hydroxypropanoate <=> Staphyloferrin B. ATP + 2-[(L-Alanin-3-ylcarbamoyl)methyl]-3-(2-aminoethylcarbamoyl)-2-hydroxypropanoate + 2-Oxoglutarate <=> AMP + Diphosphate + Staphyloferrin B (R12312, EC 6.3.2.56). Catalysed by staphyloferrin B/achromobactin synthase: F504_3905.

## Trehalose biosynthesis, D-glucose-1P => trehalose (module M00565, partly present)
(1) D-Glucose 1-phosphate <=> ADP-glucose. Reaction R00948. No gene is listed for this step.
(2) ADP-glucose <=> Amylose. ADP-glucose + Amylose <=> ADP + Amylose (R02421, EC 2.4.1.21). Catalysed by starch synthase: F504_3682.
(3) Amylose <=> Starch (R02110, EC 2.4.1.18). Catalysed by 1,4-alpha-glucan branching enzyme: F504_3679.
(4) Starch <=> Maltodextrin. Starch + n H2O <=> (n+1) Maltodextrin (R11261, EC 3.2.1.68). Catalysed by isoamylase: F504_3678.
(5) Maltodextrin <=> 1-alpha-D-[(1->4)-alpha-D-Glucosyl](n-1)-alpha-D-glucopyranoside (R01824, EC 5.4.99.15). Catalysed by (1->4)-alpha-D-glucan 1-alpha-D-glucosylmutase: F504_3675.
(6) 1-alpha-D-[(1->4)-alpha-D-Glucosyl](n-1)-alpha-D-glucopyranoside <=> alpha,alpha-Trehalose. 1-alpha-D-[(1->4)-alpha-D-Glucosyl](n-1)-alpha-D-glucopyranoside + H2O <=> alpha,alpha-Trehalose + Maltodextrin (R11256, EC 3.2.1.141). Catalysed by maltooligosyltrehalose trehalohydrolase: F504_3677.

## Ornithine-ammonia cycle (module M00978, partly present)
(1) Ammonia <=> L-Glutamine. ATP + L-Glutamate + Ammonia <=> ADP + Orthophosphate + L-Glutamine (R00253, EC 6.3.1.2). Catalysed by glutamine synthetase: F504_4331.
(2) L-Glutamine <=> Carbamoyl phosphate. 2 ATP + L-Glutamine + HCO3- + H2O <=> 2 ADP + Orthophosphate + L-Glutamate + Carbamoyl phosphate (R00575, EC 6.3.5.5). Catalysed by carbamoyl-phosphate synthase large subunit: F504_1842; carbamoyl-phosphate synthase small subunit: F504_1844.
(3) Carbamoyl phosphate <=> L-Citrulline. Carbamoyl phosphate + L-Ornithine <=> Orthophosphate + L-Citrulline (R01398, EC 2.1.3.3). Catalysed by ornithine carbamoyltransferase: F504_2501.
(4) L-Citrulline <=> N-(L-Arginino)succinate. ATP + L-Citrulline + L-Aspartate <=> AMP + Diphosphate + N-(L-Arginino)succinate (R01954, EC 6.3.4.5). Catalysed by argininosuccinate synthase: F504_2500.
(5) N-(L-Arginino)succinate <=> L-Arginine. N-(L-Arginino)succinate <=> Fumarate + L-Arginine (R01086, EC 4.3.2.1). Catalysed by argininosuccinate lyase: F504_2316.
(6) L-Arginine <=> CO2 + Ammonia. Reaction R13308. No gene is listed for this step.

## C10-C20 isoprenoid biosynthesis, bacteria (module M00364, partly present)
(1) Dimethylallyl diphosphate + Isopentenyl diphosphate <=> Geranyl diphosphate. Dimethylallyl diphosphate + Isopentenyl diphosphate <=> Diphosphate + Geranyl diphosphate (R01658, EC 2.5.1.1). Catalysed by farnesyl diphosphate synthase: F504_2181.
(2) Geranyl diphosphate + Isopentenyl diphosphate <=> trans,trans-Farnesyl diphosphate. Geranyl diphosphate + Isopentenyl diphosphate <=> Diphosphate + trans,trans-Farnesyl diphosphate (R02003, EC 2.5.1.10). Catalysed by farnesyl diphosphate synthase: F504_2181.
(3) trans,trans-Farnesyl diphosphate + Isopentenyl diphosphate <=> Geranylgeranyl diphosphate. Reaction R02061. No gene is listed for this step.

## Further reactions
* 3-Oxo-OPC8-CoA <=> OPC6-CoA. OPC6-CoA + Acetyl-CoA <=> CoA + 3-Oxo-OPC8-CoA (R07891, EC 2.3.1.16). Catalysed by acetyl-CoA acyltransferase: F504_503.
* 3-Oxo-OPC6-CoA <=> OPC4-CoA. OPC4-CoA + Acetyl-CoA <=> CoA + 3-Oxo-OPC6-CoA (R07895, EC 2.3.1.16). Catalysed by acetyl-CoA acyltransferase: F504_503.
* 3-Oxo-OPC4-CoA <=> (+)-7-Isojasmonic acid CoA. (+)-7-Isojasmonic acid CoA + Acetyl-CoA <=> CoA + 3-Oxo-OPC4-CoA (R07899, EC 2.3.1.16). Catalysed by acetyl-CoA acyltransferase: F504_503.
* Geranylgeranyl diphosphate <=> Prephytoene diphosphate. 2 Geranylgeranyl diphosphate <=> Diphosphate + Prephytoene diphosphate (R02065, EC 2.5.1.32). Catalysed by 15-cis-phytoene synthase: F504_1684.
* Prephytoene diphosphate <=> 15-cis-Phytoene. Prephytoene diphosphate <=> Diphosphate + 15-cis-Phytoene (R04218, EC 2.5.1.32). Catalysed by 15-cis-phytoene synthase: F504_1684.
* Acetyl-CoA <=> Acetoacetyl-CoA. 2 Acetyl-CoA <=> CoA + Acetoacetyl-CoA (R00238, EC 2.3.1.16, 2.3.1.9). Catalysed by acetyl-CoA C-acetyltransferase: F504_1628, F504_1699, F504_1704, F504_294; acetyl-CoA acyltransferase: F504_503.
* trans-Anhydromevalonate 5-phosphate <=> Isopentenyl phosphate. trans-Anhydromevalonate 5-phosphate <=> Isopentenyl phosphate + CO2 (R12895, EC 4.1.1.126). Catalysed by flavin prenyltransferase: ubiX.
* 2-Phosphoglycolate <=> Glycolate. 2-Phosphoglycolate + H2O <=> Glycolate + Orthophosphate (R01334, EC 3.1.3.18). Catalysed by phosphoglycolate phosphatase: F504_1010, F504_2808, F504_3882, F504_592.
* Glycolate + Oxygen <=> Glyoxylate + Hydrogen peroxide (R00475, EC 1.1.3.15). Catalysed by glycolate dehydrogenase FAD-linked subunit: F504_2568; glycolate dehydrogenase FAD-binding subunit: F504_2569; glycolate dehydrogenase iron-sulfur subunit: F504_2570.
* Hydrogen peroxide <=> Oxygen. 2 Hydrogen peroxide <=> Oxygen + 2 H2O (R00009, EC 1.11.1.6). Catalysed by catalase: F504_5051.
* Glyoxylate + L-Glutamate <=> 2-Oxoglutarate + Glycine. Glycine + 2-Oxoglutarate <=> Glyoxylate + L-Glutamate (R00372, EC 2.6.1.-). Catalysed by 2-aminoadipate transaminase: aspB-4 (F504_245), F504_948.
* Glycine <=> L-Serine. 5,10-Methylenetetrahydrofolate + Glycine + H2O <=> Tetrahydrofolate + L-Serine (R00945, EC 2.1.2.1). Catalysed by glycine hydroxymethyltransferase: F504_747.
* Hydroxypyruvate <=> D-Glycerate. D-Glycerate + NAD+ <=> Hydroxypyruvate + NADH + H+ (R01388, EC 1.1.1.81). Catalysed by glyoxylate/hydroxypyruvate/2-ketogluconate reductase: F504_1001, F504_4257; glyoxylate/hydroxypyruvate reductase: F504_278.
* Hydroxypyruvate <=> D-Glycerate. D-Glycerate + NADP+ <=> Hydroxypyruvate + NADPH + H+ (R01392, EC 1.1.1.79, 1.1.1.81). Catalysed by glyoxylate/hydroxypyruvate/2-ketogluconate reductase: F504_1001, F504_4257; glyoxylate/hydroxypyruvate reductase: F504_278.
* Glycine <=> Ammonia. Glycine + Tetrahydrofolate + NAD+ <=> 5,10-Methylenetetrahydrofolate + Ammonia + CO2 + NADH + H+ (R01221, EC 1.4.1.27). Catalysed by glycine cleavage system P protein (glycine dehydrogenase): F504_3342; dihydrolipoyl dehydrogenase: F504_1300, F504_1737; glycine cleavage system T protein (aminomethyltransferase): F504_3340; glycine cleavage system H protein: F504_3341.
* (S)-3-Acetyloctanal <=> 2-Methyl-3-n-amyl-dihydropyrrole. (S)-3-Acetyloctanal + Amino acid <=> 2-Methyl-3-n-amyl-dihydropyrrole + 2-Oxo acid (R11672, EC 2.6.1.-). Catalysed by 3-acetyloctanal aminotransferase: F504_3641.
* Demethylmenaquinol <=> Menaquinol. Demethylmenaquinol + S-Adenosyl-L-methionine <=> Menaquinol + S-Adenosyl-L-homocysteine (R09736, EC 2.1.1.163). Catalysed by demethylmenaquinone methyltransferase / 2-methoxy-6-polyprenyl-1,4-benzoquinol methylase: F504_484.
* 3,4-Dihydroxy-L-phenylalanine <=> 4,5-seco-Dopa. 3,4-Dihydroxy-L-phenylalanine + Oxygen <=> 4,5-seco-Dopa (R08836, EC 1.13.11.-). Catalysed by 4,5-DOPA dioxygenase extradiol: F504_16.
* D-Mannose 6-phosphate <=> D-Mannose 1-phosphate (R01818, EC 5.4.2.8). Catalysed by phosphomannomutase / phosphoglucomutase: F504_707.
* Isopenicillin N <=> Penicillin N (R04147, EC 5.1.1.17). Catalysed by isopenicillin-N epimerase: F504_4019, F504_4523.
* Uroporphyrinogen III <=> Precorrin 2. 2 S-Adenosyl-L-methionine + Uroporphyrinogen III <=> 2 S-Adenosyl-L-homocysteine + Precorrin 2 (R03194, EC 2.1.1.107). Catalysed by uroporphyrin-III C-methyltransferase: F504_2378; uroporphyrinogen III methyltransferase / synthase: F504_2309.
* Anthranilate <=> Anthraniloyl-CoA. ATP + Anthranilate + CoA <=> AMP + Diphosphate + Anthraniloyl-CoA (R00982, EC 6.2.1.32). Catalysed by 2-aminobenzoate-CoA ligase: F504_3543.
* Anthraniloyl-CoA <=> 2-Methylquinolin-4-ol. Anthraniloyl-CoA + 2 Malonyl-CoA <=> 2-Methylquinolin-4-ol + 3 CO2 + 3 CoA (R12049, EC 2.3.1.-). Catalysed by acyl carrier protein: F504_1021, F504_3962, F504_3963, F504_457, F504_5135.
* Indoleglycerol phosphate <=> Indole. Indoleglycerol phosphate <=> Indole + D-Glyceraldehyde 3-phosphate (R02340, EC 4.2.1.20). Catalysed by tryptophan synthase alpha chain: F504_1928; tryptophan synthase beta chain: F504_1930.
* L-Methionine <=> S-Adenosyl-L-methionine. Orthophosphate + Diphosphate + S-Adenosyl-L-methionine <=> ATP + L-Methionine + H2O (R00177, EC 2.5.1.6). Catalysed by S-adenosylmethionine synthetase: F504_143.
* L-4-Hydroxyphenylglycine + L-Arginine + L-Serine <=> Nocardicin G. 5 ATP + 3 L-4-Hydroxyphenylglycine + L-Arginine + L-Serine + H2O <=> 5 AMP + 5 Diphosphate + Nocardicin G + L-4-Hydroxyphenylglycyl-L-arginine (R10880). Catalysed by MbtH protein: F504_3609, F504_4584.
* Prephenate <=> L-Arogenate. Oxaloacetate + L-Arogenate <=> L-Aspartate + Prephenate (R01731, EC 2.6.1.57). Catalysed by aromatic-amino-acid transaminase: F504_975.
* L-Arogenate <=> L-Phenylalanine. L-Arogenate <=> L-Phenylalanine + H2O + CO2 (R00691, EC 4.2.1.51, 4.2.1.91). Catalysed by cyclohexadienyl dehydratase: F504_2454; chorismate mutase / prephenate dehydratase: F504_881.
* 3-Dehydroshikimate <=> 3,4-Dihydroxybenzoate. 3-Dehydroshikimate <=> 3,4-Dihydroxybenzoate + H2O (R01627, EC 4.2.1.118). Catalysed by 3-dehydroshikimate dehydratase: F504_4866.
* Cadaverine => N-Hydroxycadaverine. Cadaverine + FADH2 + Oxygen <=> N-Hydroxycadaverine + FAD + H2O (R13598, EC 1.14.13.-). Catalysed by putrescine/cadaverine/1,3-diaminopropane N-hydroxylase: F504_1572.
* L-Glutamate + L-Cysteine => gamma-L-Glutamyl-L-cysteine. ATP + L-Glutamate + L-Cysteine <=> ADP + Orthophosphate + gamma-L-Glutamyl-L-cysteine (R00894, EC 6.3.2.2). Catalysed by glutamate---cysteine ligase: F504_365.
* L-Histidine => Hercynine. L-Histidine + 3 S-Adenosyl-L-methionine + H+ <=> Hercynine + 3 S-Adenosyl-L-homocysteine (R01169, EC 2.1.1.44). Catalysed by L-histidine Nalpha-methyltransferase: F504_929.
* trans,trans-Farnesyl diphosphate <=> di-trans,poly-cis-Undecaprenyl diphosphate. trans,trans-Farnesyl diphosphate + 8 Isopentenyl diphosphate <=> di-trans,poly-cis-Undecaprenyl diphosphate + 8 Diphosphate (R06447, EC 2.5.1.31). Catalysed by undecaprenyl diphosphate synthase: F504_1454.
* trans,trans-Farnesyl diphosphate <=> all-trans-Octaprenyl diphosphate. trans,trans-Farnesyl diphosphate + 5 Isopentenyl diphosphate <=> all-trans-Octaprenyl diphosphate + 5 Diphosphate (R09248, EC 2.5.1.90). Catalysed by octaprenyl-diphosphate synthase: F504_2750.
* S-Farnesyl protein <=> Protein C-terminal S-farnesyl-L-cysteine. S-Farnesyl protein + H2O <=> Protein C-terminal S-farnesyl-L-cysteine + Peptide (R09845, EC 3.4.24.84). Catalysed by STE24 endopeptidase: F504_920.
* Acyl-carrier protein + Malonyl-CoA <=> Malonyl-[acyl-carrier protein]. Malonyl-CoA + Acyl-carrier protein <=> CoA + Malonyl-[acyl-carrier protein] (R01626, EC 2.3.1.39). Catalysed by [acyl-carrier-protein] S-malonyltransferase: F504_1019.
* Acetyl-CoA <=> Malonyl-CoA. ATP + Acetyl-CoA + HCO3- <=> ADP + Orthophosphate + Malonyl-CoA (R00742, EC 6.4.1.2). Catalysed by acetyl-CoA carboxylase, biotin carboxylase subunit: F504_2714, F504_4262; acetyl-CoA carboxylase carboxyl transferase subunit alpha: F504_1196; acetyl-CoA carboxylase carboxyl transferase subunit beta: F504_1927; acetyl-CoA carboxylase biotin carboxyl carrier protein: F504_2713, F504_4261, F504_4265.
* Acetaldehyde <=> Acetate. Acetaldehyde + NAD+ + H2O <=> Acetate + NADH + H+ (R00710, EC 1.2.1.3). Catalysed by aldehyde dehydrogenase (NAD+): F504_1499, F504_2302.
* Acetate <=> Acetyl-CoA. ATP + Acetate + CoA <=> AMP + Diphosphate + Acetyl-CoA (R00235, EC 6.2.1.1). Catalysed by acetyl-CoA synthetase: F504_1898, F504_4573, F504_4761.
* Propanoyl-CoA + Acetyl-CoA <=> 2-Methylacetoacetyl-CoA. Propanoyl-CoA + Acetyl-CoA <=> CoA + 2-Methylacetoacetyl-CoA (R00927, EC 2.3.1.16). Catalysed by acetyl-CoA acyltransferase: F504_503.
* Acetaldehyde <=> Acetate. Acetaldehyde + NADP+ + H2O <=> Acetate + NADPH + H+ (R00711, EC 1.2.1.-). Catalysed by aldehyde dehydrogenase: F504_3151.
* Malonyl-CoA <=> Dodecanoyl-[acyl-carrier protein]. Malonyl-CoA + Acetyl-CoA <=> Dodecanoyl-[acyl-carrier protein] (R11671). Catalysed by 3-oxoacyl-[acyl-carrier protein] reductase: F504_1020, F504_2143, F504_2303, F504_3747, F504_3973, F504_459; enoyl-[acyl-carrier protein] reductase I: F504_1199; [acyl-carrier-protein] S-malonyltransferase: F504_1019.
* 4-Hydroxybenzoyl-CoA <=> 4-Hydroxybenzoate. 4-Hydroxybenzoyl-CoA + H2O <=> 4-Hydroxybenzoate + CoA (R01301, EC 3.1.2.23). Catalysed by 4-hydroxybenzoyl-CoA thioesterase: F504_1562, F504_3544.
* L-Aspartate <=> Oxaloacetate. L-Aspartate + 2-Oxoglutarate <=> Oxaloacetate + L-Glutamate (R00355, EC 2.6.1.1). Catalysed by aspartate aminotransferase: F504_1067, F504_4259, F504_4728.
* Pyruvate <=> Phosphoenolpyruvate. ATP + Pyruvate + H2O <=> AMP + Phosphoenolpyruvate + Orthophosphate (R00199, EC 2.7.9.2). Catalysed by pyruvate, water dikinase: F504_1468.
* Pyruvate <=> Phosphoenolpyruvate. ATP + Pyruvate <=> ADP + Phosphoenolpyruvate (R00200, EC 2.7.1.40). Catalysed by pyruvate kinase: F504_4915, F504_585.
* Pyruvate <=> Acetyl-CoA. Pyruvate + CoA + NAD+ <=> Acetyl-CoA + CO2 + NADH + H+ (R00209, EC 1.2.1.104). Catalysed by pyruvate dehydrogenase E1 component: F504_1740; dihydrolipoyl dehydrogenase: F504_1300, F504_1737; pyruvate dehydrogenase E2 component (dihydrolipoyllysine-residue acetyltransferase): F504_1739.
* Oxaloacetate <=> Phosphoenolpyruvate. GTP + Oxaloacetate <=> GDP + Phosphoenolpyruvate + CO2 (R00431, EC 4.1.1.32). Catalysed by phosphoenolpyruvate carboxykinase (GTP): F504_19.
* Oxaloacetate <=> Phosphoenolpyruvate. ITP + Oxaloacetate <=> IDP + Phosphoenolpyruvate + CO2 (R00726, EC 4.1.1.32). Catalysed by phosphoenolpyruvate carboxykinase (GTP): F504_19.
* 4-Coumarate <=> 4-Hydroxystyrene. 4-Coumarate <=> 4-Hydroxystyrene + CO2 (R02952, EC 4.1.1.102). Catalysed by flavin prenyltransferase: ubiX.
* Feruloyl-CoA <=> 4-Hydroxy-3-methoxyphenyl-beta-hydroxypropanoyl-CoA. Feruloyl-CoA + H2O <=> 4-Hydroxy-3-methoxyphenyl-beta-hydroxypropanoyl-CoA (R05772, EC 4.1.2.61). Catalysed by feruloyl-CoA hydratase/lyase: F504_3664.
* 4-Hydroxy-3-methoxyphenyl-beta-hydroxypropanoyl-CoA <=> 4-Hydroxy-3-methoxy-benzaldehyde. 4-Hydroxy-3-methoxyphenyl-beta-hydroxypropanoyl-CoA <=> 4-Hydroxy-3-methoxy-benzaldehyde + Acetyl-CoA (R05773, EC 4.1.2.61). Catalysed by feruloyl-CoA hydratase/lyase: F504_3664.
* Sinapyl alcohol <=> Syringyl lignin (R03919, EC 1.11.1.21). Catalysed by catalase-peroxidase: F504_794.
* L-Tyrosine <=> 3,4-Dihydroxy-L-phenylalanine. L-Tyrosine + Oxygen <=> 3,4-Dihydroxy-L-phenylalanine + H2O (R00731, EC 1.14.18.1). Catalysed by tyrosinase: F504_1861, F504_358.
* L-Tyrosine <=> 3-(4-Hydroxyphenyl)pyruvate. L-Tyrosine + 2-Oxoglutarate <=> 3-(4-Hydroxyphenyl)pyruvate + L-Glutamate (R00734, EC 2.6.1.1, 2.6.1.57, 2.6.1.9). Catalysed by aspartate aminotransferase: F504_1067, F504_4259, F504_4728; histidinol-phosphate aminotransferase: F504_2916, F504_882; aromatic-amino-acid transaminase: F504_975.
* Tyramine <=> Dopamine. Tyramine + Oxygen + NADH + H+ <=> Dopamine + NAD+ + H2O (R02383, EC 1.14.18.1). Catalysed by tyrosinase: F504_1861, F504_358.
* Coniferyl alcohol <=> Guaiacyl lignin (R02596, EC 1.11.1.21). Catalysed by catalase-peroxidase: F504_794.
* 4-Coumaryl alcohol <=> p-Hydroxyphenyl lignin (R04007, EC 1.11.1.21). Catalysed by catalase-peroxidase: F504_794.
* Dimethylallyl diphosphate <=> tRNA containing 6-isopentenyladenosine. Dimethylallyl diphosphate + tRNA adenine <=> Diphosphate + tRNA containing 6-isopentenyladenosine (R01122, EC 2.5.1.75). Catalysed by tRNA dimethylallyltransferase: F504_2511.
* Dimethylallyl diphosphate <=> 1-Hydroxy-2-methyl-2-butenyl 4-diphosphate. Dimethylallyl diphosphate + 2 Oxidized ferredoxin + H2O <=> 1-Hydroxy-2-methyl-2-butenyl 4-diphosphate + 2 Reduced ferredoxin + 2 H+ (R08210, EC 1.17.7.4). Catalysed by 4-hydroxy-3-methylbut-2-en-1-yl diphosphate reductase: F504_2401.
* Menaquinone <=> Menaquinol. Menaquinone + H+ + NADH <=> Menaquinol + NAD+ (R02964, EC 1.6.5.2). Catalysed by NAD(P)H dehydrogenase (quinone): wrbA (F504_1794), wrbA (F504_2165); NAD(P)H dehydrogenase (quinone): F504_4374.
* Phylloquinol <=> Phylloquinone. Phylloquinone + NADH + H+ <=> Phylloquinol + NAD+ (R03816, EC 1.6.5.2). Catalysed by NAD(P)H dehydrogenase (quinone): wrbA; NAD(P)H dehydrogenase (quinone): F504_4374.
* L-Valine <=> 3-Methyl-2-oxobutanoic acid. L-Valine + Pyruvate <=> 3-Methyl-2-oxobutanoic acid + L-Alanine (R01215, EC 2.6.1.66). Catalysed by alanine-synthesizing transaminase: F504_1358.
* 2-Oxoglutarate <=> Succinyl-CoA. 2-Oxoglutarate + CoA + NAD+ <=> Succinyl-CoA + CO2 + NADH + H+ (R08549, EC 1.2.1.105). Catalysed by 2-oxoglutarate dehydrogenase E1 component: F504_1298, F504_4820; dihydrolipoyl dehydrogenase: F504_1300, F504_1737; 2-oxoglutarate dehydrogenase E2 component (dihydrolipoamide succinyltransferase): F504_1299.
* L-Glutamate <=> 2-Oxoglutarate. 2 L-Glutamate + NADP+ <=> L-Glutamine + 2-Oxoglutarate + NADPH + H+ (R00114, EC 1.4.1.13). Catalysed by glutamate synthase (NADPH) large chain: F504_2932; glutamate synthase (NADPH) small chain: F504_2931.
* L-Glutamate <=> L-Glutamyl 5-phosphate. ATP + L-Glutamate <=> ADP + L-Glutamyl 5-phosphate (R00239, EC 2.7.2.11). Catalysed by glutamate 5-kinase: F504_2746.
* L-Glutamate <=> N-Acetyl-L-glutamate. Acetyl-CoA + L-Glutamate <=> CoA + N-Acetyl-L-glutamate (R00259, EC 2.3.1.1). Catalysed by amino-acid N-acetyltransferase: F504_3591; glutamate N-acetyltransferase / amino-acid N-acetyltransferase: F504_2761; amino-acid N-acetyltransferase: F504_1278.
* N-Acetyl-L-glutamate <=> N-Acetyl-L-glutamate 5-phosphate. ATP + N-Acetyl-L-glutamate <=> ADP + N-Acetyl-L-glutamate 5-phosphate (R02649, EC 2.7.2.8). Catalysed by acetylglutamate kinase: F504_40.
* L-Glutamate + L-Aspartate 4-semialdehyde <=> 2-Oxoglutarate + L-2,4-Diaminobutanoate (R06977, EC 2.6.1.76). Catalysed by diaminobutyrate-2-oxoglutarate transaminase: F504_4889.
* Uroporphyrinogen I <=> Coproporphyrinogen I. Uroporphyrinogen I <=> Coproporphyrinogen I + 4 CO2 (R04972, EC 4.1.1.37). Catalysed by uroporphyrinogen decarboxylase: F504_3350.
* Protoporphyrin <=> Magnesium protoporphyrin. ATP + Protoporphyrin + Magnesium cation + H2O <=> ADP + Orthophosphate + Magnesium protoporphyrin + 2 H+ (R03877, EC 6.6.1.1). Catalysed by magnesium chelatase subunit D: F504_4600.
* Heme <=> Heme O. Heme + H2O + trans,trans-Farnesyl diphosphate <=> Heme O + Diphosphate (R07411, EC 2.5.1.141). Catalysed by heme o synthase: F504_393.
* Heme O <=> Heme A. Heme O + H2O + 2 Acceptor <=> Heme A + 2 Reduced acceptor (R07412, EC 1.17.99.9). Catalysed by heme a synthase: F504_392.
* 3-Phospho-D-glycerate <=> 3-Phospho-D-glyceroyl phosphate. ATP + 3-Phospho-D-glycerate <=> ADP + 3-Phospho-D-glyceroyl phosphate (R01512, EC 2.7.2.3). Catalysed by phosphoglycerate kinase: F504_584.
* 3-Phospho-D-glycerate <=> 3-Phosphonooxypyruvate. 3-Phospho-D-glycerate + NAD+ <=> 3-Phosphonooxypyruvate + NADH + H+ (R01513, EC 1.1.1.95). Catalysed by D-3-phosphoglycerate dehydrogenase / 2-oxoglutarate reductase: F504_17.
* L-Serine <=> Pyruvate. L-Serine <=> Pyruvate + Ammonia (R00220, EC 4.3.1.17, 4.3.1.19). Catalysed by L-serine dehydratase: F504_3343; threonine dehydratase: F504_473, F504_927.
* L-Serine <=> O-Phospho-L-serine. O-Phospho-L-serine + H2O <=> L-Serine + Orthophosphate (R00582, EC 3.1.3.3). Catalysed by phosphoserine phosphatase: F504_1696.
* O-Phospho-L-serine <=> 3-Phosphonooxypyruvate. O-Phospho-L-serine + 2-Oxoglutarate <=> 3-Phosphonooxypyruvate + L-Glutamate (R04173, EC 2.6.1.52). Catalysed by phosphoserine aminotransferase: F504_880.
* L-Cystathionine <=> L-Homocysteine. L-Cystathionine + H2O <=> L-Homocysteine + Ammonia + Pyruvate (R01286, EC 4.4.1.13). Catalysed by cysteine-S-conjugate beta-lyase: F504_1697; cysteine-S-conjugate beta-lyase: F504_1549.
* L-Homocysteine <=> L-Methionine. 5-Methyltetrahydrofolate + L-Homocysteine <=> Tetrahydrofolate + L-Methionine (R00946, EC 2.1.1.13). Catalysed by 5-methyltetrahydrofolate--homocysteine methyltransferase: F504_315, F504_316.
* 2-(2'-Methylthio)ethylmalic acid <=> 3-(2'-Methylthio)ethylmalic acid (R08620, EC 4.2.1.170). Catalysed by 3-isopropylmalate/(R)-2-methylmalate dehydratase large subunit: F504_1939.
* 2-Oxo-5-methylthiopentanoic acid <=> Homomethionine. 2-Oxo-5-methylthiopentanoic acid + L-Amino acid <=> Homomethionine + 2-Oxo acid (R08622, EC 2.6.1.-). Catalysed by branched-chain amino acid aminotransferase: F504_580.
* L-Homocysteine <=> L-Methionine. 5-Methyltetrahydropteroyltri-L-glutamate + L-Homocysteine <=> Tetrahydropteroyltri-L-glutamate + L-Methionine (R04405, EC 2.1.1.14). Catalysed by 5-methyltetrahydropteroyltriglutamate--homocysteine methyltransferase: F504_4545.
* D-Glycerate <=> 2-Phospho-D-glycerate. D-Glycerate + ATP <=> 2-Phospho-D-glycerate + ADP (R08572, EC 2.7.1.165). Catalysed by glycerate 2-kinase: F504_4916, F504_515.
* 2-Phospho-D-glycerate <=> Phosphoenolpyruvate. 2-Phospho-D-glycerate <=> Phosphoenolpyruvate + H2O (R00658, EC 4.2.1.11). Catalysed by enolase 1/2/3: F504_1154.
* 2-Phospho-D-glycerate <=> 3-Phospho-D-glycerate (R01518, EC 5.4.2.11). Catalysed by 2,3-bisphosphoglycerate-dependent phosphoglycerate mutase: F504_375; 2,3-bisphosphoglycerate-dependent phosphoglycerate mutase: F504_528.
* Ammonia <=> L-Glutamine. L-Glutamine + H2O <=> L-Glutamate + Ammonia (R00256, EC 3.5.1.2, 6.3.5.5). Catalysed by glutaminase: F504_4640; carbamoyl-phosphate synthase large subunit: F504_1842; carbamoyl-phosphate synthase small subunit: F504_1844.
* L-Proline <=> (S)-1-Pyrroline-5-carboxylate. L-Proline + NAD+ <=> (S)-1-Pyrroline-5-carboxylate + NADH + H+ (R01248, EC 1.5.1.2). Catalysed by pyrroline-5-carboxylate reductase: F504_2586.
* L-Proline <=> (S)-1-Pyrroline-5-carboxylate. L-Proline + NADP+ <=> (S)-1-Pyrroline-5-carboxylate + NADPH + H+ (R01251, EC 1.5.1.2). Catalysed by pyrroline-5-carboxylate reductase: F504_2586.
* L-Proline <=> (S)-1-Pyrroline-5-carboxylate. L-Proline + Quinone <=> (S)-1-Pyrroline-5-carboxylate + Hydroquinone (R01253, EC 1.5.5.2). Catalysed by RHH-type transcriptional regulator, proline utilization regulon repressor / proline dehydrogenase / delta 1-pyrroline-5-carboxylate dehydrogenase: F504_3348.
